1871012.0 (lanl/friendlyNets): One carbon pool by folate
Organism: Mobilibacterium timonense
10 reactions and 8 genes.
The model file names no subsystems; reactions are grouped by the subsystem or pathway that their identifiers have in BiGG, VMH, KEGG or MetaCyc, so a group may be only a fragment of its pathway.

- 5-Methyltetrahydrofolate + NADP ⇌ 5-10-Methylenetetrahydrofolate + NADPH + H+ in the cytosol. 5-methyltetrahydrofolate:NADP+ oxidoreductase (EC 1.5.1.20), encoded by MBM6989945.1.
- NADP + 5-10-Methylenetetrahydrofolate ⇌ 5-10-Methenyltetrahydrofolate + NADPH in the cytosol. 5,10-methylenetetrahydrofolate:NADP+ oxidoreductase (EC 1.5.1.5), encoded by MBM6991249.1.
- H2O + 5-10-Methenyltetrahydrofolate ⇌ H+ + 10-Formyltetrahydrofolate in the cytosol. 5,10-Methenyltetrahydrofolate 5-hydrolase(decyclizing) (EC 3.5.4.9), encoded by MBM6991249.1.
- NH3 + 5-10-Methenyltetrahydrofolate → 5-Formiminotetrahydrofolate + 2 H+ in the cytosol. 5-Formiminotetrahydrofolate ammonia-lyase (cyclizing) (EC 4.3.1.4), encoded by MBM6991527.1.
- N-Formyl-GAR + 2 H+ + Tetrahydrofolate ⇌ GAR + H2O + 5-10-Methenyltetrahydrofolate in the cytosol. rxn03005 (EC 2.1.2.2), encoded by MBM6991634.1.
- H2O + 5-10-Methenyltetrahydrofolate ⇌ H+ + 5-Formyltetrahydrofolate in the cytosol. S-Aminomethyldihydrolipoylprotein:(6S)-tetrahydrofolate aminomethyltransferase (ammonia-forming) (EC 2.1.2.10), encoded by MBM6991246.1.
- 5-Formyltetrahydrofolate + ATP → ADP + Phosphate + 5-10-Methenyltetrahydrofolate in the cytosol. 5-Formyltetrahydrofolate cyclo-ligase (ADP-forming) (EC 6.3.3.2), encoded by MBM6991619.1.
- ATP + Formate + Tetrahydrofolate → ADP + Phosphate + 10-Formyltetrahydrofolate in the cytosol. Formate:tetrahydrofolate ligase (ADP-forming) (EC 6.3.4.3), encoded by MBM6990955.1.
- NADP + Tetrahydrofolate ⇌ NADPH + H+ + Dihydrofolate in the cytosol. 5,6,7,8-Tetrahydrofolate:NADP+ oxidoreductase (EC 1.5.1.3), encoded by MBM6990034.1.
- Dihydrofolate + NADP ⇌ Folate + NADPH + H+ in the cytosol. Dihydrofolate:NADP+ oxidoreductase (EC 1.5.1.3), encoded by MBM6990034.1.

Genes: MBM6989945.1, MBM6991249.1, MBM6991527.1, MBM6991619.1, MBM6990955.1, MBM6991634.1, MBM6991246.1, MBM6990034.1